One subsystem of Path2Models BMID000000141245, a genome-scale metabolic model of Acidilobus saccharovorans (strain DSM 16705 / VKM B-2471 / 345-15): 23 reactions and 55 genes.
The model assigns no subsystems; reactions are grouped by the KEGG pathway of their KEGG reaction, so a group may be only a fragment of its pathway. Arrows are two-way because the pipeline did not curate directions.

- D-fructofuranose 1,6-bisphosphate(4-) <=> D-glyceraldehyde 3-phosphate + glycerone phosphate in the intracellular. D-fructose-1,6-bisphosphate D-glyceraldehyde-3-phosphate-lyase (glycerone-phosphate-forming) (EC 4.1.2.13), encoded by fba [ASAC_0029] or fbp [ASAC_1229] or MetaCyc_GH9G_29_MONOMER.
- H2O + D-fructofuranose 1,6-bisphosphate(4-) <=> beta-D-fructofuranose 6-phosphate(2-) + phosphate in the intracellular. D-Fructose-1,6-bisphosphate 1-phosphohydrolase (EC 3.1.3.11), encoded by fbp [ASAC_1229] or MetaCyc_GH9G_1273_MONOMER.
- beta-D-fructofuranose 6-phosphate(2-) <=> D-arabino-hex-3-ulose 6-phosphate(2-) in the intracellular. D-arabino-hex-3-ulose-6-phosphate isomerase (EC 5.3.1.27), encoded by hxlB [ASAC_0446] or MetaCyc_GH9G_465_MONOMER.
- D-ribulose 5-phosphate(2-) + formaldehyde <=> D-arabino-hex-3-ulose 6-phosphate(2-) in the intracellular. D-arabino-hex-3-ulose-6-phosphate formaldehyde-lyase (D-ribulose-5-phosphate-forming) (EC 4.1.2.-, 4.1.2.43), encoded by ASAC_RS04835 [ASAC_0959] or MetaCyc_GH9G_990_MONOMER.
- H(+) + D-fructofuranose 1,6-bisphosphate(4-) + ADP <=> ATP + beta-D-fructofuranose 6-phosphate(2-) in the intracellular. ATP:D-fructose-6-phosphate 1-phosphotransferase (EC 2.7.1.11), encoded by fbp [ASAC_1229] or MetaCyc_GH9G_30_MONOMER.
- diphosphate(3-) + AMP + acetyl-CoA(4-) <=> CoA + acetate + ATP in the intracellular. Acetate:CoA ligase (AMP-forming) (EC 6.2.1.1), encoded by ASAC_RS02760 [ASAC_0539] or acs [ASAC_0597] or ASAC_RS05025 [ASAC_0997] or ASAC_RS06390 [ASAC_1260] or MetaCyc_GH9G_560_MONOMER or MetaCyc_GH9G_619_MONOMER or MetaCyc_GH9G_1304_MONOMER.
- H2O + O-phospho-L-serine <=> L-serine + phosphate in the intracellular. O-phospho-L-serine phosphohydrolase (EC 3.1.3.2, 3.1.3.26, 3.1.3.3, 3.1.3.8), encoded by ASAC_RS04100 [ASAC_0818] or MetaCyc_GH9G_842_MONOMER.
- (6R)-5,10-methylenetetrahydrofolate + H2O + glycine <=> L-serine + (6S)-5,6,7,8-tetrahydrofolate in the intracellular. 5,10-Methylenetetrahydrofolate:glycine hydroxymethyltransferase (EC 2.1.2.1), encoded by glyA [ASAC_1235] or gcvT [ASAC_0569] or MetaCyc_GH9G_1279_MONOMER.
- H2O + glycine + 5,10-methylenetetrahydromethanopterin(3-) <=> L-serine + 5,6,7,8-tetrahydromethanopterin(3-) in the intracellular. 5,10-methylenetetrahydromethanopterin:glycine hydroxymethyltransferase (EC 2.1.2.-, 2.1.2.1), encoded by glyA [ASAC_1235].
- L-serine + glyoxylate <=> glycine + 3-hydroxypyruvate in the intracellular. L-Serine:glyoxylate aminotransferase (EC 2.6.1.45), encoded by glyA [ASAC_1235].
- H(+) + NADH(2-) + 3-hydroxypyruvate <=> D-glycerate + NAD(+) in the intracellular. D-Glycerate:NAD+ 2-oxidoreductase (EC 1.1.1.26, 1.1.1.29, 1.1.1.79, 1.1.1.81), encoded by gyaR [ASAC_0119].
- H(+) + 2-phospho-D-glycerate + ADP <=> D-glycerate + ATP in the intracellular. ATP:(R)-glycerate 2-phosphotransferase (EC 2.7.1.165, 2.7.1.31), encoded by ASAC_RS05155 [ASAC_1021] or MetaCyc_GH9G_1053_MONOMER.
- H(+) + NADH(2-) + oxaloacetate <=> NAD(+) + (S)-malate in the intracellular. (S)-malate:NAD+ oxidoreductase (EC 1.1.1.299, 1.1.1.37, 1.1.1.38), encoded by ASAC_RS01485 [ASAC_0288] or MetaCyc_GH9G_882_MONOMER.
- formate + NAD(+) <=> NADH(2-) + CO(2) in the intracellular. Formate:NAD+ oxidoreductase (EC 1.2.1.2), encoded by fdhF [ASAC_1397].
- H(+) + CO(2) + reduced ferredoxin + acetyl-CoA(4-) <=> CoA + oxidized ferredoxin + pyruvate in the intracellular. pyruvate:ferredoxin 2-oxidoreductase (CoA-acetylating) (EC 1.2.7.-, 1.2.7.1), encoded by ASAC_RS00470 [ASAC_0096] or ASAC_RS00475 [ASAC_0097] or ASAC_RS00480 [ASAC_0098] or ASAC_RS00485 [ASAC_0099] or porB [ASAC_1053] or ASAC_RS05335 [ASAC_1054] or ASAC_RS07950 [ASAC_1055] or ASAC_RS05345 [ASAC_1056] or ASAC_RS04265 [ASAC_0852] or ASAC_RS05380 [ASAC_1063] or ASAC_RS06950 [ASAC_1371] or MetaCyc_GH9G_98_MONOMER or MetaCyc_GH9G_99_MONOMER or MetaCyc_GH9G_100_MONOMER or MetaCyc_GH9G_1088_MONOMER or MetaCyc_GH9G_1089_MONOMER or MetaCyc_GH9G_1091_MONOMER.
- H2O + pyruvate + ATP <=> 2 H(+) + AMP + phosphoenolpyruvate + phosphate in the intracellular. ATP:pyruvate,water phosphotransferase (EC 2.7.9.2), encoded by ASAC_RS07505 [ASAC_1483] or pyk [ASAC_0880] or MetaCyc_GH9G_1531_MONOMER.
- H2O + phosphoenolpyruvate <=> 2-phospho-D-glycerate in the intracellular. 2-phospho-D-glycerate hydro-lyase (phosphoenolpyruvate-forming) (EC 4.2.1.11), encoded by eno [ASAC_0832] or MetaCyc_GH9G_856_MONOMER.
- 3-phospho-D-glycerate <=> 2-phospho-D-glycerate in the intracellular. 2-Phospho-D-glycerate 2,3-phosphomutase (EC 5.4.2.1, 5.4.2.4), encoded by ASAC_RS05565 [ASAC_1099] or ASAC_RS07560 [ASAC_1494] or MetaCyc_GH9G_1136_MONOMER or MetaCyc_GH9G_1542_MONOMER.
- formate + NADP(+) <=> CO(2) + NADPH in the intracellular. formate:NADP+ oxidoreductase (EC 1.2.1.2, 1.2.1.43), encoded by fdhF [ASAC_1397].
- H(+) + NADH(2-) + 3-phospho-hydroxypyruvate <=> 3-phospho-D-glycerate + NAD(+) in the intracellular. 3-Phospho-D-glycerate:NAD+ 2-oxidoreductase (EC 1.1.1.95), encoded by MetaCyc_GH9G_122_MONOMER.
- 2-oxoglutarate + O-phospho-L-serine <=> 3-phospho-hydroxypyruvate + L-glutamate in the intracellular. 3-Phosphoserine:2-oxoglutarate aminotransferase (EC 2.6.1.52), no gene assigned.
- H(+) + F420-0(2-) + GTP + L-glutamate <=> H(+) + coenzyme F420-1(3-) + GDP(2-) + phosphate in the intracellular. L-glutamate:coenzyme F420-0 ligase (GDP-forming) (EC 6.3.2.31), encoded by ASAC_RS03650 [ASAC_0727].
- H(+) + coenzyme F420-1(3-) + GTP + L-glutamate <=> H(+) + GDP(2-) + coenzyme gamma-F420-2(4-) + phosphate in the intracellular. L-glutamate:coenzyme F420-1 ligase (GDP-forming) (EC 6.3.2.34), encoded by ASAC_RS03650 [ASAC_0727].

Subsystem: Methane metabolism